# Metabolic pathways - Bacillus pumilus SH-B9 (part 2 of 7)
KEGG pathway bpus01100
Organism: Bacillus pumilus SH-B9 (Prokaryotes > Bacteria > Bacilli > Bacillus)
Genes are placed on KEGG's reference pathway by orthology. The organism may not use every step.

Histidine biosynthesis, PRPP => histidine (module M00026, complete in this genome):
(3) Phosphoribosyl-AMP <=> 5-(5-Phospho-D-ribosylaminoformimino)-1-(5-phosphoribosyl)-imidazole-4-carboxamide. Phosphoribosyl-AMP + H2O <=> 5-(5-Phospho-D-ribosylaminoformimino)-1-(5-phosphoribosyl)-imidazole-4-carboxamide (R04037, EC 3.5.4.19). Catalysed by phosphoribosyl-AMP cyclohydrolase / phosphoribosyl-ATP pyrophosphohydrolase: UP12_16245.
(4) 5-(5-Phospho-D-ribosylaminoformimino)-1-(5-phosphoribosyl)-imidazole-4-carboxamide <=> N-(5'-Phospho-D-1'-ribulosylformimino)-5-amino-1-(5''-phospho-D-ribosyl)-4-imidazolecarboxamide (R04640, EC 5.3.1.16). Catalysed by phosphoribosylformimino-5-aminoimidazole carboxamide ribotide isomerase: UP12_16255.
(5) N-(5'-Phospho-D-1'-ribulosylformimino)-5-amino-1-(5''-phospho-D-ribosyl)-4-imidazolecarboxamide <=> D-erythro-1-(Imidazol-4-yl)glycerol 3-phosphate. N-(5'-Phospho-D-1'-ribulosylformimino)-5-amino-1-(5''-phospho-D-ribosyl)-4-imidazolecarboxamide + L-Glutamine <=> D-erythro-1-(Imidazol-4-yl)glycerol 3-phosphate + 1-(5'-Phosphoribosyl)-5-amino-4-imidazolecarboxamide + L-Glutamate (R04558, EC 4.3.2.10). Catalysed by imidazole glycerol-phosphate synthase subunit HisF: UP12_16250; imidazole glycerol-phosphate synthase subunit HisH: hisH (UP12_16260).
(6) D-erythro-1-(Imidazol-4-yl)glycerol 3-phosphate <=> 3-(Imidazol-4-yl)-2-oxopropyl phosphate. D-erythro-1-(Imidazol-4-yl)glycerol 3-phosphate <=> 3-(Imidazol-4-yl)-2-oxopropyl phosphate + H2O (R03457, EC 4.2.1.19). Catalysed by imidazoleglycerol-phosphate dehydratase: UP12_16265.
(7) 3-(Imidazol-4-yl)-2-oxopropyl phosphate <=> L-Histidinol phosphate. L-Histidinol phosphate + 2-Oxoglutarate <=> 3-(Imidazol-4-yl)-2-oxopropyl phosphate + L-Glutamate (R03243, EC 2.6.1.9). Catalysed by histidinol-phosphate aminotransferase: UP12_10150.
(8) L-Histidinol phosphate <=> L-Histidinol. L-Histidinol phosphate + H2O <=> L-Histidinol + Orthophosphate (R03013, EC 3.1.3.15). Catalysed by histidinol-phosphatase (PHP family): UP12_13345.
(9) L-Histidinol <=> L-Histidinal. L-Histidinol + NAD+ <=> L-Histidinal + NADH + H+ (R03012, EC 1.1.1.23). Catalysed by histidinol dehydrogenase: UP12_16270.
(10) L-Histidinal <=> L-Histidine. L-Histidinal + H2O + NAD+ <=> L-Histidine + NADH + H+ (R01163, EC 1.1.1.23). Catalysed by histidinol dehydrogenase: UP12_16270.

Lysine biosynthesis, acetyl-DAP pathway, aspartate => lysine (module M00525, complete in this genome):
(1) L-Aspartate <=> 4-Phospho-L-aspartate. ATP + L-Aspartate <=> ADP + 4-Phospho-L-aspartate (R00480, EC 2.7.2.4). Catalysed by aspartate kinase: UP12_02140, UP12_08200, UP12_12835.
(2) 4-Phospho-L-aspartate <=> L-Aspartate 4-semialdehyde. L-Aspartate 4-semialdehyde + Orthophosphate + NADP+ <=> 4-Phospho-L-aspartate + NADPH + H+ (R02291, EC 1.2.1.11). Catalysed by aspartate-semialdehyde dehydrogenase: UP12_08195.
(3) L-Aspartate 4-semialdehyde <=> (2S,4S)-4-Hydroxy-2,3,4,5-tetrahydrodipicolinate. L-Aspartate 4-semialdehyde + Pyruvate <=> (2S,4S)-4-Hydroxy-2,3,4,5-tetrahydrodipicolinate + H2O (R10147, EC 4.3.3.7). Catalysed by 4-hydroxy-tetrahydrodipicolinate synthase: UP12_01855, UP12_05975, UP12_08205.
(4) (2S,4S)-4-Hydroxy-2,3,4,5-tetrahydrodipicolinate <=> 2,3,4,5-Tetrahydrodipicolinate. 2,3,4,5-Tetrahydrodipicolinate + NAD+ + H2O <=> (2S,4S)-4-Hydroxy-2,3,4,5-tetrahydrodipicolinate + NADH + H+ (R04198, EC 1.17.1.8). Catalysed by 4-hydroxy-tetrahydrodipicolinate reductase: UP12_10085. Alternatively: 2,3,4,5-Tetrahydrodipicolinate + NADP+ + H2O <=> (2S,4S)-4-Hydroxy-2,3,4,5-tetrahydrodipicolinate + NADPH + H+ (R04199, EC 1.17.1.8). Catalysed by 4-hydroxy-tetrahydrodipicolinate reductase: UP12_10085.
(5) 2,3,4,5-Tetrahydrodipicolinate <=> N-Acetyl-L-2-amino-6-oxopimelate. 2,3,4,5-Tetrahydrodipicolinate + Acetyl-CoA + H2O <=> N-Acetyl-L-2-amino-6-oxopimelate + CoA (R04364, EC 2.3.1.89). Catalysed by tetrahydrodipicolinate N-acetyltransferase: UP12_06870.
(6) N-Acetyl-L-2-amino-6-oxopimelate <=> N6-Acetyl-LL-2,6-diaminoheptanedioate. N6-Acetyl-LL-2,6-diaminoheptanedioate + 2-Oxoglutarate <=> N-Acetyl-L-2-amino-6-oxopimelate + L-Glutamate (R04467, EC 2.6.1.-). Catalysed by aminotransferase: UP12_06755.
(7) N6-Acetyl-LL-2,6-diaminoheptanedioate <=> LL-2,6-Diaminoheptanedioate. N6-Acetyl-LL-2,6-diaminoheptanedioate + H2O <=> Acetate + LL-2,6-Diaminoheptanedioate (R02733, EC 3.5.1.47). Catalysed by N-acetyldiaminopimelate deacetylase: UP12_06875.
(8) LL-2,6-Diaminoheptanedioate <=> meso-2,6-Diaminoheptanedioate (R02735, EC 5.1.1.7). Catalysed by diaminopimelate epimerase: UP12_15145.
(9) meso-2,6-Diaminoheptanedioate <=> L-Lysine. meso-2,6-Diaminoheptanedioate <=> L-Lysine + CO2 (R00451, EC 4.1.1.20). Catalysed by diaminopimelate decarboxylase: UP12_10510.

Methionine biosynthesis, aspartate => homoserine => methionine (module M00017, complete in this genome):
(1) L-Aspartate <=> 4-Phospho-L-aspartate. Reaction R00480 (UP12_02140, UP12_08200, UP12_12835), as in step 1 of module M00525.
(2) 4-Phospho-L-aspartate <=> L-Aspartate 4-semialdehyde. Reaction R02291 (UP12_08195), as in step 2 of module M00525.
(3) L-Aspartate 4-semialdehyde <=> L-Homoserine. L-Homoserine + NAD+ <=> L-Aspartate 4-semialdehyde + NADH + H+ (R01773, EC 1.1.1.3). Catalysed by homoserine dehydrogenase: UP12_15190. Alternatively: L-Homoserine + NADP+ <=> L-Aspartate 4-semialdehyde + NADPH + H+ (R01775, EC 1.1.1.3). Catalysed by homoserine dehydrogenase: UP12_15190.
(4) L-Homoserine <=> O-Succinyl-L-homoserine. Succinyl-CoA + L-Homoserine <=> CoA + O-Succinyl-L-homoserine (R01777, EC 2.3.1.46). Catalysed by homoserine O-succinyltransferase/O-acetyltransferase: UP12_09835.
(5) O-Succinyl-L-homoserine <=> L-Cystathionine. O-Succinyl-L-homoserine + L-Cysteine <=> L-Cystathionine + Succinate (R03260, EC 2.5.1.48). Catalysed by cystathionine gamma-synthase: UP12_05925.
(6) From the product of step 3: L-Homoserine <=> O-Phospho-L-homoserine. ATP + L-Homoserine <=> ADP + O-Phospho-L-homoserine (R01771, EC 2.7.1.39). Catalysed by homoserine kinase: UP12_15180.
(7) O-Phospho-L-homoserine <=> L-Cystathionine. Reaction R13363. No gene is listed for this step.
(8) L-Cystathionine <=> L-Homocysteine. L-Cystathionine + H2O <=> L-Homocysteine + Ammonia + Pyruvate (R01286, EC 4.4.1.13). Catalysed by cysteine-S-conjugate beta-lyase: UP12_05930; cysteine-S-conjugate beta-lyase: UP12_14835.
(9) L-Homocysteine <=> L-Methionine. 5-Methyltetrahydrofolate + L-Homocysteine <=> Tetrahydrofolate + L-Methionine (R00946, EC 2.1.1.13). Catalysed by 5-methyltetrahydrofolate--homocysteine methyltransferase: UP12_05485; methionine synthase / methylenetetrahydrofolate reductase (NADH): UP12_05490. Alternatively: 5-Methyltetrahydropteroyltri-L-glutamate + L-Homocysteine <=> Tetrahydropteroyltri-L-glutamate + L-Methionine (R04405, EC 2.1.1.14). Catalysed by 5-methyltetrahydropteroyltriglutamate--homocysteine methyltransferase: UP12_06415.

Gluconeogenesis, oxaloacetate => fructose-6P (module M00003, complete in this genome):
(1) Oxaloacetate <=> Phosphoenolpyruvate. ATP + Oxaloacetate <=> ADP + Phosphoenolpyruvate + CO2 (R00341, EC 4.1.1.49). Catalysed by phosphoenolpyruvate carboxykinase (ATP): UP12_13745.
(2) Phosphoenolpyruvate <=> 2-Phospho-D-glycerate. Reaction R00658 (eno), as in step 9 of module M00001.
(3) 2-Phospho-D-glycerate <=> 3-Phospho-D-glycerate. Reaction R01518 (UP12_04565, UP12_15915), as in step 8 of module M00001.
(4) 3-Phospho-D-glycerate <=> 3-Phospho-D-glyceroyl phosphate. Reaction R01512 (pgk), as in step 7 of module M00001.
(5) 3-Phospho-D-glyceroyl phosphate <=> D-Glyceraldehyde 3-phosphate. Reaction R01061 (UP12_15930, UP12_13040), as in step 6 of module M00001. Alternatively: Reaction R01063 (UP12_13040), as in step 6 of module M00001.
(6) D-Glyceraldehyde 3-phosphate <=> Glycerone phosphate. Reaction R01015 (tpiA), as in step 5 of module M00001.
(7) Glycerone phosphate + D-Glyceraldehyde 3-phosphate <=> D-Fructose 1,6-bisphosphate. Reaction R01068 (UP12_17325), as in step 4 of module M00001.
(8) D-Fructose 1,6-bisphosphate <=> D-Fructose 6-phosphate. D-Fructose 1,6-bisphosphate + H2O <=> D-Fructose 6-phosphate + Orthophosphate (R00762, EC 3.1.3.11). Catalysed by fructose-1,6-bisphosphatase II: glpX (UP12_17310).

Menaquinone biosynthesis, chorismate (+ polyprenyl-PP) => menaquinol (module M00116, complete in this genome):
(1) Chorismate <=> Isochorismate (R01717, EC 5.4.4.2). Catalysed by isochorismate synthase: UP12_18980; menaquinone-specific isochorismate synthase: UP12_13915.
(2) Isochorismate <=> 2-Succinyl-5-enolpyruvyl-6-hydroxy-3-cyclohexene-1-carboxylate. Isochorismate + 2-Oxoglutarate <=> 2-Succinyl-5-enolpyruvyl-6-hydroxy-3-cyclohexene-1-carboxylate + CO2 (R08165, EC 2.2.1.9). Catalysed by 2-succinyl-5-enolpyruvyl-6-hydroxy-3-cyclohexene-1-carboxylate synthase: UP12_13910.
(3) 2-Succinyl-5-enolpyruvyl-6-hydroxy-3-cyclohexene-1-carboxylate <=> (1R,6R)-6-Hydroxy-2-succinylcyclohexa-2,4-diene-1-carboxylate. 2-Succinyl-5-enolpyruvyl-6-hydroxy-3-cyclohexene-1-carboxylate <=> (1R,6R)-6-Hydroxy-2-succinylcyclohexa-2,4-diene-1-carboxylate + Pyruvate (R08166, EC 4.2.99.20). Catalysed by 2-succinyl-6-hydroxy-2,4-cyclohexadiene-1-carboxylate synthase: UP12_13905.
(4) (1R,6R)-6-Hydroxy-2-succinylcyclohexa-2,4-diene-1-carboxylate <=> 2-Succinylbenzoate. 2-Succinylbenzoate + H2O <=> (1R,6R)-6-Hydroxy-2-succinylcyclohexa-2,4-diene-1-carboxylate (R04031, EC 4.2.1.113). Catalysed by o-succinylbenzoate synthase: UP12_13890.
(5) 2-Succinylbenzoate <=> 2-Succinylbenzoyl-CoA. ATP + 2-Succinylbenzoate + CoA <=> AMP + Diphosphate + 2-Succinylbenzoyl-CoA (R04030, EC 6.2.1.26). Catalysed by o-succinylbenzoate---CoA ligase: UP12_13895.
(6) 2-Succinylbenzoyl-CoA <=> 1,4-Dihydroxy-2-naphthoyl-CoA. 2-Succinylbenzoyl-CoA <=> 1,4-Dihydroxy-2-naphthoyl-CoA + H2O (R07263, EC 4.1.3.36). Catalysed by naphthoate synthase: UP12_13900.
(7) 1,4-Dihydroxy-2-naphthoyl-CoA <=> 1,4-Dihydroxy-2-naphthoate. 1,4-Dihydroxy-2-naphthoyl-CoA + H2O <=> 1,4-Dihydroxy-2-naphthoate + CoA (R07262, EC 3.1.2.28). Catalysed by 1,4-dihydroxy-2-naphthoyl-CoA hydrolase: UP12_14955.
(8) 1,4-Dihydroxy-2-naphthoate + all-trans-Polyprenyl diphosphate <=> Demethylmenaquinol. all-trans-Polyprenyl diphosphate + 1,4-Dihydroxy-2-naphthoate <=> Demethylmenaquinol + Diphosphate + CO2 (R10757, EC 2.5.1.74). Catalysed by 1,4-dihydroxy-2-naphthoate polyprenyltransferase: UP12_13920.
(9) Demethylmenaquinol <=> Menaquinol. Demethylmenaquinol + S-Adenosyl-L-methionine <=> Menaquinol + S-Adenosyl-L-homocysteine (R09736, EC 2.1.1.163). Catalysed by demethylmenaquinone methyltransferase / 2-methoxy-6-polyprenyl-1,4-benzoquinol methylase: UP12_10215.

C5 isoprenoid biosynthesis, non-mevalonate pathway (module M00096, complete in this genome):
(1) D-Glyceraldehyde 3-phosphate + Pyruvate <=> 1-Deoxy-D-xylulose 5-phosphate. Pyruvate + D-Glyceraldehyde 3-phosphate <=> 1-Deoxy-D-xylulose 5-phosphate + CO2 (R05636, EC 2.2.1.7). Catalysed by 1-deoxy-D-xylulose-5-phosphate synthase: UP12_10965.
(2) 1-Deoxy-D-xylulose 5-phosphate <=> 2-C-Methyl-D-erythritol 4-phosphate. 2-C-Methyl-D-erythritol 4-phosphate + NADP+ <=> 1-Deoxy-D-xylulose 5-phosphate + NADPH + H+ (R05688, EC 1.1.1.267). Catalysed by 1-deoxy-D-xylulose-5-phosphate reductoisomerase: UP12_08070.
(3) 2-C-Methyl-D-erythritol 4-phosphate <=> 4-(Cytidine 5'-diphospho)-2-C-methyl-D-erythritol. 2-C-Methyl-D-erythritol 4-phosphate + CTP <=> 4-(Cytidine 5'-diphospho)-2-C-methyl-D-erythritol + Diphosphate (R05633, EC 2.7.7.60). Catalysed by 2-C-methyl-D-erythritol 4-phosphate cytidylyltransferase: UP12_00600.
(4) 4-(Cytidine 5'-diphospho)-2-C-methyl-D-erythritol <=> 2-Phospho-4-(cytidine 5'-diphospho)-2-C-methyl-D-erythritol. 4-(Cytidine 5'-diphospho)-2-C-methyl-D-erythritol + ATP <=> 2-Phospho-4-(cytidine 5'-diphospho)-2-C-methyl-D-erythritol + ADP (R05634, EC 2.7.1.148). Catalysed by 4-diphosphocytidyl-2-C-methyl-D-erythritol kinase: ipk (UP12_00295).
(5) 2-Phospho-4-(cytidine 5'-diphospho)-2-C-methyl-D-erythritol <=> 2-C-Methyl-D-erythritol 2,4-cyclodiphosphate. 2-Phospho-4-(cytidine 5'-diphospho)-2-C-methyl-D-erythritol <=> 2-C-Methyl-D-erythritol 2,4-cyclodiphosphate + CMP (R05637, EC 4.6.1.12). Catalysed by 2-C-methyl-D-erythritol 2,4-cyclodiphosphate synthase: UP12_00605.
(6) 2-C-Methyl-D-erythritol 2,4-cyclodiphosphate <=> 1-Hydroxy-2-methyl-2-butenyl 4-diphosphate. 2-C-Methyl-D-erythritol 2,4-cyclodiphosphate + 2 Reduced ferredoxin <=> 1-Hydroxy-2-methyl-2-butenyl 4-diphosphate + H2O + 2 Oxidized ferredoxin (R08689, EC 1.17.7.1). Catalysed by (E)-4-hydroxy-3-methylbut-2-enyl-diphosphate synthase: UP12_11350. Alternatively: 1-Hydroxy-2-methyl-2-butenyl 4-diphosphate + H2O + Oxidized flavodoxin <=> 2-C-Methyl-D-erythritol 2,4-cyclodiphosphate + Reduced flavodoxin (R10859, EC 1.17.7.3). Catalysed by (E)-4-hydroxy-3-methylbut-2-enyl-diphosphate synthase: UP12_11350.
(7) 1-Hydroxy-2-methyl-2-butenyl 4-diphosphate <=> Isopentenyl diphosphate. 1-Hydroxy-2-methyl-2-butenyl 4-diphosphate + 2 Reduced ferredoxin + 2 H+ <=> Isopentenyl diphosphate + 2 Oxidized ferredoxin + H2O (R05884, EC 1.17.7.4). Catalysed by 4-hydroxy-3-methylbut-2-en-1-yl diphosphate reductase: UP12_11410.
(8) Isopentenyl diphosphate <=> Dimethylallyl diphosphate (R01123, EC 5.3.3.2). Catalysed by isopentenyl-diphosphate Delta-isomerase: UP12_10280.

Heme biosynthesis, bacteria, glutamyl-tRNA => coproporphyrin III => heme (module M00926, complete in this genome):
(1) L-Glutamyl-tRNA(Glu) <=> (S)-4-Amino-5-oxopentanoate. L-Glutamyl-tRNA(Glu) + NADPH + H+ <=> (S)-4-Amino-5-oxopentanoate + tRNA(Glu) + NADP+ (R04109, EC 1.2.1.70). Catalysed by glutamyl-tRNA reductase: UP12_12360.
(2) (S)-4-Amino-5-oxopentanoate <=> 5-Aminolevulinate. 5-Aminolevulinate <=> (S)-4-Amino-5-oxopentanoate (R02272, EC 5.4.3.8). Catalysed by glutamate-1-semialdehyde 2,1-aminomutase: UP12_04425, UP12_12335.
(3) 5-Aminolevulinate <=> Porphobilinogen. 2 5-Aminolevulinate <=> Porphobilinogen + 2 H2O (R00036, EC 4.2.1.24). Catalysed by porphobilinogen synthase: UP12_12340.
(4) Porphobilinogen <=> Hydroxymethylbilane. 4 Porphobilinogen + H2O <=> Hydroxymethylbilane + 4 Ammonia (R00084, EC 2.5.1.61). Catalysed by hydroxymethylbilane synthase: UP12_12350.
(5) Hydroxymethylbilane <=> Uroporphyrinogen III. Hydroxymethylbilane <=> Uroporphyrinogen III + H2O (R03165, EC 4.2.1.75). Catalysed by uroporphyrinogen-III synthase: UP12_09230, UP12_12345.
(6) Uroporphyrinogen III <=> Coproporphyrinogen III. Uroporphyrinogen III <=> Coproporphyrinogen III + 4 CO2 (R03197, EC 4.1.1.37). Catalysed by uroporphyrinogen decarboxylase: UP12_05150.
(7) Coproporphyrinogen III <=> Coproporphyrin III. Coproporphyrinogen III + 3 Oxygen <=> Coproporphyrin III + 3 Hydrogen peroxide (R04178, EC 1.3.3.15). Catalysed by protoporphyrinogen/coproporphyrinogen III oxidase: UP12_05160.
(8) Coproporphyrin III <=> Fe-coproporphyrin III. Fe-coproporphyrin III + 2 H+ <=> Coproporphyrin III + Fe2+ (R11329, EC 4.99.1.9). Catalysed by protoporphyrin/coproporphyrin ferrochelatase: UP12_05155.
(9) Fe-coproporphyrin III <=> Heme. Fe-coproporphyrin III + 2 Hydrogen peroxide <=> Heme + 2 CO2 + 4 H2O (R11522, EC 1.3.98.5). Catalysed by hydrogen peroxide-dependent heme synthase: UP12_17585.

Thiamine biosynthesis, prokaryotes, AIR (+ DXP/glycine) => TMP/TPP (module M00895, complete in this genome):
(1) Sulfur-carrier protein <=> Adenylyl-[sulfur-carrier protein]. Sulfur-carrier protein + ATP <=> Adenylyl-[sulfur-carrier protein] + Diphosphate (R07459, EC 2.7.7.73). Catalysed by sulfur carrier protein ThiS adenylyltransferase: UP12_05835.
(2) Adenylyl-[sulfur-carrier protein] <=> Thiocarboxy-[sulfur-carrier protein]. [Enzyme]-S-sulfanylcysteine + Adenylyl-[sulfur-carrier protein] + Reduced acceptor <=> AMP + Thiocarboxy-[sulfur-carrier protein] + [Enzyme]-cysteine + Acceptor (R07461, EC 2.8.1.4). Catalysed by tRNA uracil 4-sulfurtransferase: UP12_13320.
(3) New starting compound: Glycine <=> Iminoglycine. Glycine + Oxygen <=> Iminoglycine + Hydrogen peroxide (R07463, EC 1.4.3.19). Catalysed by glycine oxidase: UP12_05820.
(4) 1-Deoxy-D-xylulose 5-phosphate + Iminoglycine + Thiocarboxy-[sulfur-carrier protein] <=> 2-[(2R,5Z)-2-Carboxy-4-methylthiazol-5(2H)-ylidene]ethyl phosphate. 1-Deoxy-D-xylulose 5-phosphate + Iminoglycine + Thiocarboxy-[sulfur-carrier protein] <=> 2-[(2R,5Z)-2-Carboxy-4-methylthiazol-5(2H)-ylidene]ethyl phosphate + Sulfur-carrier protein + 2 H2O (R10247, EC 2.8.1.10). Catalysed by thiazole synthase: UP12_05830.
(5) 2-[(2R,5Z)-2-Carboxy-4-methylthiazol-5(2H)-ylidene]ethyl phosphate <=> 2-(2-Carboxy-4-methylthiazol-5-yl)ethyl phosphate (R09977, EC 5.3.99.10). Catalysed by thiazole tautomerase (transcriptional regulator TenI): UP12_05815.
(6) New starting compound: Aminoimidazole ribotide <=> 4-Amino-2-methyl-5-(phosphooxymethyl)pyrimidine. Aminoimidazole ribotide + S-Adenosyl-L-methionine <=> 4-Amino-2-methyl-5-(phosphooxymethyl)pyrimidine + 5'-Deoxyadenosine + L-Methionine + Formate + CO (R03472, EC 4.1.99.17). Catalysed by phosphomethylpyrimidine synthase: UP12_12175.
(7) 4-Amino-2-methyl-5-(phosphooxymethyl)pyrimidine <=> 4-Amino-5-hydroxymethyl-2-methylpyrimidine diphosphate. ATP + 4-Amino-2-methyl-5-(phosphooxymethyl)pyrimidine <=> ADP + 4-Amino-5-hydroxymethyl-2-methylpyrimidine diphosphate (R04509, EC 2.7.4.7). Catalysed by hydroxymethylpyrimidine/phosphomethylpyrimidine kinase: UP12_05840.
(8) 4-Amino-5-hydroxymethyl-2-methylpyrimidine diphosphate + 2-(2-Carboxy-4-methylthiazol-5-yl)ethyl phosphate <=> Thiamin monophosphate. 4-Amino-5-hydroxymethyl-2-methylpyrimidine diphosphate + 2-(2-Carboxy-4-methylthiazol-5-yl)ethyl phosphate <=> Thiamin monophosphate + Diphosphate + CO2 (R10712, EC 2.5.1.3). Catalysed by thiamine-phosphate pyrophosphorylase: thiE (UP12_17890).
(9) Thiamin monophosphate <=> Thiamin diphosphate. ATP + Thiamin monophosphate <=> ADP + Thiamin diphosphate (R00617, EC 2.7.4.16). Catalysed by thiamine-monophosphate kinase: UP12_03120.

Deoxyribonucleotide biosynthesis, ADP/GDP/CDP/UDP => dATP/dGTP/dCTP/dUTP (module M00053, complete in this genome):
(1) ADP <=> dADP. dADP + Thioredoxin disulfide + H2O <=> Thioredoxin + ADP (R02017, EC 1.17.4.1). Catalysed by ribonucleoside-diphosphate reductase alpha chain: UP12_08460; ribonucleoside-diphosphate reductase beta chain: UP12_08465.
(2) dADP <=> dATP. ATP + dADP <=> ADP + dATP (R01137, EC 2.7.4.6). Catalysed by nucleoside-diphosphate kinase: UP12_10205.
(3) New starting compound: GDP <=> dGDP. dGDP + Thioredoxin disulfide + H2O <=> GDP + Thioredoxin (R02019, EC 1.17.4.1). Catalysed by ribonucleoside-diphosphate reductase alpha chain: UP12_08460; ribonucleoside-diphosphate reductase beta chain: UP12_08465.
(4) dGDP <=> dGTP. ATP + dGDP <=> ADP + dGTP (R01857, EC 2.7.4.6). Catalysed by nucleoside-diphosphate kinase: UP12_10205.
(5) New starting compound: CDP <=> dCDP. dCDP + Thioredoxin disulfide + H2O <=> Thioredoxin + CDP (R02024, EC 1.17.4.1). Catalysed by ribonucleoside-diphosphate reductase alpha chain: UP12_08460; ribonucleoside-diphosphate reductase beta chain: UP12_08465.
(6) dCDP <=> dCTP. ATP + dCDP <=> ADP + dCTP (R02326, EC 2.7.4.6). Catalysed by nucleoside-diphosphate kinase: UP12_10205.
(7) New starting compound: UDP <=> dUDP. dUDP + Thioredoxin disulfide + H2O <=> Thioredoxin + UDP (R02018, EC 1.17.4.1). Catalysed by ribonucleoside-diphosphate reductase alpha chain: UP12_08460; ribonucleoside-diphosphate reductase beta chain: UP12_08465.
(8) dUDP <=> dUTP. ATP + dUDP <=> ADP + dUTP (R02331, EC 2.7.4.6). Catalysed by nucleoside-diphosphate kinase: UP12_10205.

Siroheme biosynthesis, glutamyl-tRNA => siroheme (module M00846, complete in this genome):
(1) L-Glutamyl-tRNA(Glu) <=> (S)-4-Amino-5-oxopentanoate. Reaction R04109 (UP12_12360), as in step 1 of module M00926.
(2) (S)-4-Amino-5-oxopentanoate <=> 5-Aminolevulinate. Reaction R02272 (UP12_04425, UP12_12335), as in step 2 of module M00926.
(3) 5-Aminolevulinate <=> Porphobilinogen. Reaction R00036 (UP12_12340), as in step 3 of module M00926.
(4) Porphobilinogen <=> Hydroxymethylbilane. Reaction R00084 (UP12_12350), as in step 4 of module M00926.
(5) Hydroxymethylbilane <=> Uroporphyrinogen III. Reaction R03165 (UP12_09230, UP12_12345), as in step 5 of module M00926.
(6) Uroporphyrinogen III <=> Precorrin 2. 2 S-Adenosyl-L-methionine + Uroporphyrinogen III <=> 2 S-Adenosyl-L-homocysteine + Precorrin 2 (R03194, EC 2.1.1.107). Catalysed by uroporphyrin-III C-methyltransferase: UP12_07600.
(7) Precorrin 2 <=> Sirohydrochlorin. Precorrin 2 + NAD+ <=> Sirohydrochlorin + NADH + H+ (R03947, EC 1.3.1.76). Catalysed by precorrin-2 dehydrogenase: UP12_07610.
(8) Sirohydrochlorin <=> Siroheme. Siroheme + 2 H+ <=> Fe2+ + Sirohydrochlorin (R02864, EC 4.99.1.4). Catalysed by sirohydrochlorin ferrochelatase: UP12_07605.

PreQ1 biosynthesis, GTP => 7-Aminomethyl-7-deazaguanine (module M00988, complete in this genome):
(1) GTP <=> Formamidopyrimidine nucleoside triphosphate. Reaction R00428 (UP12_10230), as in step 1 of module M00126.
(2) Formamidopyrimidine nucleoside triphosphate <=> 2,5-Diaminopyrimidine nucleoside triphosphate. Reaction R05046 (UP12_10230), as in step 2 of module M00126.
(3) 2,5-Diaminopyrimidine nucleoside triphosphate <=> 2,5-Diamino-6-(5'-triphosphoryl-3',4'-trihydroxy-2'-oxopentyl)-amino-4-oxopyrimidine. Reaction R05048 (UP12_10230), as in step 3 of module M00126.
(4) 2,5-Diamino-6-(5'-triphosphoryl-3',4'-trihydroxy-2'-oxopentyl)-amino-4-oxopyrimidine <=> 7,8-Dihydroneopterin 3'-triphosphate. Reaction R04639 (UP12_10230), as in step 4 of module M00126.
(5) 7,8-Dihydroneopterin 3'-triphosphate <=> 6-Carboxy-5,6,7,8-tetrahydropterin. 7,8-Dihydroneopterin 3'-triphosphate + H2O <=> 6-Carboxy-5,6,7,8-tetrahydropterin + Acetaldehyde + Triphosphate (R09959, EC 4.1.2.50). Catalysed by 6-pyruvoyltetrahydropterin/6-carboxytetrahydropterin synthase: UP12_06630.
(6) 6-Carboxy-5,6,7,8-tetrahydropterin <=> 7-Carboxy-7-carbaguanine. 6-Carboxy-5,6,7,8-tetrahydropterin <=> 7-Carboxy-7-carbaguanine + Ammonia (R10002, EC 4.3.99.3). Catalysed by 7-carboxy-7-deazaguanine synthase: UP12_06635.
(7) 7-Carboxy-7-carbaguanine <=> 7-Cyano-7-carbaguanine. 2 ATP + Ammonia + 7-Carboxy-7-carbaguanine <=> 2 AMP + 2 Diphosphate + 7-Cyano-7-carbaguanine (R09978, EC 6.3.4.20). Catalysed by 7-cyano-7-deazaguanine synthase: UP12_06625.
(8) 7-Cyano-7-carbaguanine <=> 7-Aminomethyl-7-carbaguanine. 7-Aminomethyl-7-carbaguanine + 2 NADP+ <=> 7-Cyano-7-carbaguanine + 2 NADPH + 2 H+ (R07605, EC 1.7.1.13). Catalysed by 7-cyano-7-deazaguanine reductase: UP12_06640.

Shikimate pathway, phosphoenolpyruvate + erythrose-4P => chorismate (module M00022, complete in this genome):
(1) Phosphoenolpyruvate + D-Erythrose 4-phosphate <=> 2-Dehydro-3-deoxy-D-arabino-heptonate 7-phosphate. Phosphoenolpyruvate + D-Erythrose 4-phosphate + H2O <=> 2-Dehydro-3-deoxy-D-arabino-heptonate 7-phosphate + Orthophosphate (R01826, EC 2.5.1.54). Catalysed by 3-deoxy-7-phosphoheptulonate synthase / chorismate mutase: UP12_13420.
(2) 2-Dehydro-3-deoxy-D-arabino-heptonate 7-phosphate <=> 3-Dehydroquinate. 2-Dehydro-3-deoxy-D-arabino-heptonate 7-phosphate <=> 3-Dehydroquinate + Orthophosphate (R03083, EC 4.2.3.4). Catalysed by 3-dehydroquinate synthase: UP12_10190.
(3) 3-Dehydroquinate <=> 3-Dehydroshikimate. 3-Dehydroquinate <=> 3-Dehydroshikimate + H2O (R03084, EC 4.2.1.10). Catalysed by 3-dehydroquinate dehydratase I: UP12_01815; 3-dehydroquinate dehydratase II: UP12_11065.
(4) 3-Dehydroshikimate <=> Shikimate. Shikimate + NADP+ <=> 3-Dehydroshikimate + NADPH + H+ (R02413, EC 1.1.1.25). Catalysed by shikimate dehydrogenase: UP12_11660.
(5) Shikimate <=> Shikimate 3-phosphate. ATP + Shikimate <=> ADP + Shikimate 3-phosphate (R02412, EC 2.7.1.71). Catalysed by shikimate kinase: UP12_01850.
(6) Shikimate 3-phosphate <=> 5-O-(1-Carboxyvinyl)-3-phosphoshikimate. Phosphoenolpyruvate + Shikimate 3-phosphate <=> Orthophosphate + 5-O-(1-Carboxyvinyl)-3-phosphoshikimate (R03460, EC 2.5.1.19). Catalysed by 3-phosphoshikimate 1-carboxyvinyltransferase: UP12_10140.
(7) 5-O-(1-Carboxyvinyl)-3-phosphoshikimate <=> Chorismate. 5-O-(1-Carboxyvinyl)-3-phosphoshikimate <=> Chorismate + Orthophosphate (R01714, EC 4.2.3.5). Catalysed by chorismate synthase: UP12_10195.

UDP-MurNAc biosynthesis, Fru-6P => UDP-MurNAc (module M00995, complete in this genome):
(1) D-Fructose 6-phosphate <=> D-Glucosamine 6-phosphate. L-Glutamine + D-Fructose 6-phosphate <=> L-Glutamate + D-Glucosamine 6-phosphate (R00768, EC 2.6.1.16). Catalysed by glutamine---fructose-6-phosphate transaminase (isomerizing): UP12_01080.
(2) D-Glucosamine 6-phosphate <=> alpha-D-Glucosamine 1-phosphate. alpha-D-Glucosamine 1-phosphate <=> D-Glucosamine 6-phosphate (R02060, EC 5.4.2.10). Catalysed by phosphoglucosamine mutase: UP12_01075.
(3) alpha-D-Glucosamine 1-phosphate <=> N-Acetyl-alpha-D-glucosamine 1-phosphate. Acetyl-CoA + alpha-D-Glucosamine 1-phosphate <=> CoA + N-Acetyl-alpha-D-glucosamine 1-phosphate (R05332, EC 2.3.1.157). Catalysed by bifunctional UDP-N-acetylglucosamine pyrophosphorylase / glucosamine-1-phosphate N-acetyltransferase: glmU (UP12_00315).
(4) N-Acetyl-alpha-D-glucosamine 1-phosphate <=> UDP-N-acetyl-alpha-D-glucosamine. UTP + N-Acetyl-alpha-D-glucosamine 1-phosphate <=> Diphosphate + UDP-N-acetyl-alpha-D-glucosamine (R00416, EC 2.7.7.23). Catalysed by bifunctional UDP-N-acetylglucosamine pyrophosphorylase / glucosamine-1-phosphate N-acetyltransferase: glmU.
(5) UDP-N-acetyl-alpha-D-glucosamine <=> UDP-N-acetyl-3-(1-carboxyvinyl)-D-glucosamine. Phosphoenolpyruvate + UDP-N-acetyl-alpha-D-glucosamine <=> UDP-N-acetyl-3-(1-carboxyvinyl)-D-glucosamine + Orthophosphate (R00660, EC 2.5.1.7). Catalysed by UDP-N-acetylglucosamine 1-carboxyvinyltransferase: UP12_17155, UP12_17315.
(6) UDP-N-acetyl-3-(1-carboxyvinyl)-D-glucosamine <=> UDP-N-acetylmuramate. UDP-N-acetylmuramate + NAD+ <=> UDP-N-acetyl-3-(1-carboxyvinyl)-D-glucosamine + NADH + H+ (R03191, EC 1.3.1.98). Catalysed by UDP-N-acetylmuramate dehydrogenase: UP12_07385. Alternatively: UDP-N-acetylmuramate + NADP+ <=> UDP-N-acetyl-3-(1-carboxyvinyl)-D-glucosamine + NADPH + H+ (R03192, EC 1.3.1.98). Catalysed by UDP-N-acetylmuramate dehydrogenase: UP12_07385.

Methylcitrate cycle (module M00982, complete in this genome):
(1) Oxaloacetate + Propanoyl-CoA <=> 2-Methylcitrate. 2-Methylcitrate + CoA <=> Propanoyl-CoA + Oxaloacetate + H2O (R00931, EC 2.3.3.5). Catalysed by 2-methylcitrate synthase: UP12_13085.
(2) 2-Methylcitrate <=> 2-Methyl-trans-aconitate. Reaction R11263. No gene is listed for this step.
(3) 2-Methyl-trans-aconitate <=> (Z)-But-2-ene-1,2,3-tricarboxylate. Reaction R11264. No gene is listed for this step.
Alternative to steps 2-3: 2-Methylcitrate <=> (Z)-But-2-ene-1,2,3-tricarboxylate. 2-Methylcitrate <=> (Z)-But-2-ene-1,2,3-tricarboxylate + H2O (R04424, EC 4.2.1.79). Catalysed by 2-methylcitrate dehydratase: prpD (UP12_09455).
(4) (Z)-But-2-ene-1,2,3-tricarboxylate <=> (2S,3R)-3-Hydroxybutane-1,2,3-tricarboxylate. (2S,3R)-3-Hydroxybutane-1,2,3-tricarboxylate <=> (Z)-But-2-ene-1,2,3-tricarboxylate + H2O (R04425, EC 4.2.1.99). Catalysed by aconitate hydratase A / 2-methylisocitrate dehydratase: UP12_08750.
(5) (2S,3R)-3-Hydroxybutane-1,2,3-tricarboxylate <=> Succinate. (2S,3R)-3-Hydroxybutane-1,2,3-tricarboxylate <=> Pyruvate + Succinate (R00409, EC 4.1.3.30). Catalysed by methylisocitrate lyase: UP12_09450.
(6) Succinate <=> Fumarate. Reaction R02164 (sdhA, sdhB, UP12_12825), as in step 8 of module M00009.
(7) Fumarate <=> (S)-Malate. Reaction R01082 (UP12_15515), as in step 9 of module M00009.
(8) (S)-Malate <=> Oxaloacetate. Reaction R00342 (UP12_13075), as in step 10 of module M00009.

Ornithine biosynthesis, glutamate => ornithine (module M00028, complete in this genome):
(1) L-Glutamate <=> N-Acetyl-L-glutamate. Acetyl-CoA + L-Glutamate <=> CoA + N-Acetyl-L-glutamate (R00259, EC 2.3.1.1). Catalysed by glutamate N-acetyltransferase / amino-acid N-acetyltransferase: UP12_05570.
(2) N-Acetyl-L-glutamate <=> N-Acetyl-L-glutamate 5-phosphate. ATP + N-Acetyl-L-glutamate <=> ADP + N-Acetyl-L-glutamate 5-phosphate (R02649, EC 2.7.2.8). Catalysed by acetylglutamate kinase: UP12_05575.
(3) N-Acetyl-L-glutamate 5-phosphate <=> N-Acetyl-L-glutamate 5-semialdehyde. N-Acetyl-L-glutamate 5-semialdehyde + Orthophosphate + NADP+ <=> N-Acetyl-L-glutamate 5-phosphate + NADPH + H+ (R03443, EC 1.2.1.38). Catalysed by N-acetyl-gamma-glutamyl-phosphate reductase: UP12_05565.
(4) N-Acetyl-L-glutamate 5-semialdehyde <=> N-Acetylornithine. N-Acetylornithine + 2-Oxoglutarate <=> N-Acetyl-L-glutamate 5-semialdehyde + L-Glutamate (R02283, EC 2.6.1.11). Catalysed by acetylornithine/N-succinyldiaminopimelate aminotransferase: argD (UP12_05580).
(5) N-Acetylornithine <=> L-Ornithine. N-Acetylornithine + H2O <=> Acetate + L-Ornithine (R00669, EC 3.5.1.16). Catalysed by acetylornithine deacetylase: UP12_03425. Alternatively: N-Acetylornithine + L-Glutamate <=> L-Ornithine + N-Acetyl-L-glutamate (R02282, EC 2.3.1.35). Catalysed by glutamate N-acetyltransferase / amino-acid N-acetyltransferase: UP12_05570.

Cysteine biosynthesis, methionine => cysteine (module M00609, complete in this genome):
(1) L-Methionine <=> S-Adenosyl-L-methionine. Reaction R00177 (UP12_13740), as in step 1 of module M00034.
(2) S-Adenosyl-L-methionine <=> S-Adenosyl-L-homocysteine (R10404, EC 2.1.1.-). Catalysed by putative AdoMet-dependent methyltransferase: UP12_11900.
(3) S-Adenosyl-L-homocysteine <=> S-Ribosyl-L-homocysteine. S-Adenosyl-L-homocysteine + H2O <=> S-Ribosyl-L-homocysteine + Adenine (R00194, EC 3.2.2.9). Catalysed by adenosylhomocysteine nucleosidase: UP12_11895.
(4) S-Ribosyl-L-homocysteine <=> L-Homocysteine. S-Ribosyl-L-homocysteine <=> (S)-4,5-Dihydroxypentane-2,3-dione + L-Homocysteine (R01291, EC 4.4.1.21). Catalysed by S-ribosylhomocysteine lyase: UP12_13840.
(5) L-Homocysteine <=> L-Cystathionine. O-Acetyl-L-serine + L-Homocysteine <=> L-Cystathionine + Acetate (R10305, EC 2.5.1.134). Catalysed by cystathionine beta-synthase (O-acetyl-L-serine): UP12_11890.
(6) L-Cystathionine <=> L-Cysteine. L-Cystathionine + H2O <=> L-Cysteine + Ammonia + 2-Oxobutanoate (R01001, EC 4.4.1.1). Catalysed by cystathionine gamma-lyase / homocysteine desulfhydrase: UP12_11885.

Bacilysin biosynthesis, prephenate => bacilysin (module M00787, complete in this genome):
(1) Prephenate <=> 3-[(4R)-4-Hydroxycyclohexa-1,5-dien-1-yl]-2-oxopropanoate. Prephenate <=> 3-[(4R)-4-Hydroxycyclohexa-1,5-dien-1-yl]-2-oxopropanoate + CO2 (R10934, EC 4.1.1.100). Catalysed by prephenate decarboxylase: UP12_17605.
(2) 3-[(4R)-4-Hydroxycyclohexa-1,5-dien-1-yl]-2-oxopropanoate <=> 3-[(1E,4R)-4-Hydroxycyclohex-2-en-1-ylidene]-2-oxopropanoate (R11065, EC 5.3.3.19). Catalysed by 3-[(4R)-4-hydroxycyclohexa-1,5-dien-1-yl]-2-oxopropanoate isomerase: UP12_17610.
(3) 3-[(1E,4R)-4-Hydroxycyclohex-2-en-1-ylidene]-2-oxopropanoate <=> (3E)-3-[(1R,5R,6S)-5-Hydroxy-7-oxabicyclo[4.1.0]heptan-2-ylidene]-2-oxopropanoate. Reaction R11066. No gene is listed for this step.
(4) (3E)-3-[(1R,5R,6S)-5-Hydroxy-7-oxabicyclo[4.1.0]heptan-2-ylidene]-2-oxopropanoate <=> 3-[(1R,2S,5R,6S)-5-Hydroxy-7-oxabicyclo[4.1.0]heptan-2-yl]-2-oxopropanoate. (3E)-3-[(1R,5R,6S)-5-Hydroxy-7-oxabicyclo[4.1.0]heptan-2-ylidene]-2-oxopropanoate + NADH + H+ <=> 3-[(1R,2S,5R,6S)-5-Hydroxy-7-oxabicyclo[4.1.0]heptan-2-yl]-2-oxopropanoate + NAD+ (R11067). Catalysed by bacilysin biosynthesis oxidoreductase BacG: UP12_17630.
(5) 3-[(1R,2S,5R,6S)-5-Hydroxy-7-oxabicyclo[4.1.0]heptan-2-yl]-2-oxopropanoate <=> L-Dihydroanticapsin. 3-[(1R,2S,5R,6S)-5-Hydroxy-7-oxabicyclo[4.1.0]heptan-2-yl]-2-oxopropanoate + L-Phenylalanine <=> L-Dihydroanticapsin + Phenylpyruvate (R11068). Catalysed by bacilysin biosynthesis transaminase BacF: UP12_17625.
